A KEGG organism pathway
Organism: Buchnera aphidicola (Aphis glycines) (Prokaryotes > Bacteria > Enterobacteria > Buchnera)
The steps and any description are KEGG's general ones. This genome's genes are matched to them by orthology.

[Genes]
* IX46_01545: glyceraldehyde-3-phosphate dehydrogenase [K00134; EC 1.2.1.12]

This pathway is Pathogenic Escherichia coli infection - Buchnera aphidicola (Aphis glycines).
KEGG pathway baph05130
Class: Human Diseases > Infectious disease: bacterial

Enteropathogenic E. coli (EPEC) and enterohemorrhagic E. coli (EHEC) are closely related pathogenic strains of Escherichia coli. The hallmark of EPEC/EHEC infections is induction of attaching and effacing (A/E) lesions that damage intestinal epithelial cells. The capacity to form A/E lesions is encoded mainly by the locus of enterocyte effacement (LEE) pathogenicity island. Tir, Map, EspF, EspG are known LEE-encoded effector proteins secreted via the type III secretion system, which is also LEE-encoded, into the host cell. EPEC and EHEC Tir's link the extracellular bacterium to the cell cytoskeleton. Map and EspF are involved in mitochondrion membrane permeabilization. EspG interacts with tubulins and stimulates microtubule destabilization. LEE-encoded adhesin or intimin (Eae) is exported via the general secretory pathway to the periplasm, where it is inserted into the outer membrane. In addition to Tir, two potential host cell-carried intimin receptors, beta1 integrin (ITGB1) and nucleolin (NCL), have so far been identified. The distinguishing feature of EHEC is the elaboration of Shiga-like toxin (Stx). Stx cleaves ribosomal RNA, thereby disrupting protein synthesis and killing the intoxicated epithelial or endothelial cells.
